Porphyrin metabolism - Agrococcus sp. SL85
KEGG pathway agrs00860
Organism: Agrococcus sp. SL85 (Prokaryotes > Bacteria > Actinomycetota > Agrococcus)
Projected from a reference pathway through KEGG orthologs, so not all of it need apply to this organism.
Only part of this genome's gene assignments is listed here.
Class: Metabolism > Metabolism of cofactors and vitamins

Porphyrins are a group of chemical compounds with the backbone ring structure consisting of four linked pyrrole units. Metal complexes of porphyrins, as well as those of corrinoids with the one-carbon shorter ring structure, play important biological roles. They include iron-containing heme, magnesium-containing chlorophyll, nickel-containing coenzyme F430 and cobalt-containing cobamide (such as vitamin B12 coenzyme) as shown in this map.

Reactions:
* L-Glutamate => L-Glutamyl-tRNA(Glu). tRNA(Glu) + L-Glutamate + ATP <=> L-Glutamyl-tRNA(Glu) + Diphosphate + AMP (R05578, EC 6.1.1.17). Catalysed by glutamyl-tRNA synthetase: gltX (OVA14_08325).
* 5-Aminolevulinate => Porphobilinogen. 2 5-Aminolevulinate <=> Porphobilinogen + 2 H2O (R00036, EC 4.2.1.24). Catalysed by porphobilinogen synthase: hemB (OVA14_04895).
